Rectum.out.p_ctg.gfa.seq.fa.len.circular.fa.122 (ParkinsonLab/ChickenGIT_modeling): genome-scale metabolic model of an organism or community that the file does not name
File Rectum.out.p_ctg.gfa.seq.fa.len.circular.fa.122.xml in the GitHub repository ParkinsonLab/ChickenGIT_modeling.
gapseq version: 1.4.0; Sequence DB md5sum: 954ab58 (2024-11-06, Bacteria)

The model has 902 reactions, 942 metabolites and 137 genes. Metabolites by compartment: cytosol 845, extracellular space 94, periplasm 3.

Subsystems (reactions, genes):
- Reactions with no subsystem: 315, 15
- Exchange and demand reactions: 96, 0
- palmitate biosynthesis II (type II fatty acid synthase): 84, 7
- stearate biosynthesis II (bacteria and plants): 84, 7
- PWY-8279: 75, 7
- stearate biosynthesis IV: 70, 6
- octane oxidation: 56, 3
- mycolate biosynthesis: 54, 6
- anteiso-branched-chain fatty acid biosynthesis: 53, 7
- odd iso-branched-chain fatty acid biosynthesis: 53, 7
- even iso-branched-chain fatty acid biosynthesis: 53, 7
- palmitoleate biosynthesis I (from (5Z)-dodec-5-enoate): 51, 6
- fatty acid elongation -- saturated: 50, 6
- streptorubin B biosynthesis: 47, 5
- L-tryptophan degradation V (side chain pathway): 46, 4
- (5Z)-dodecenoate biosynthesis I: 45, 5
- 8-amino-7-oxononanoate biosynthesis I: 45, 5
- gondoate biosynthesis (anaerobic): 45, 5
- oleate biosynthesis IV (anaerobic): 45, 5
- (5Z)-dodecenoate biosynthesis II: 45, 5
- glycolysis I (from glucose 6-phosphate): 43, 10
- ethanol degradation II: 43, 4
- heterolactic fermentation: 40, 10
- cis-vaccenate biosynthesis: 40, 6
- palmitate biosynthesis I (type I fatty acid synthase): 40, 8
- glycolysis II (from fructose 6-phosphate): 39, 9
- glycolysis III (from glucose): 39, 9
- glycolysis IV (plant cytosol): 37, 9
- oleate beta-oxidation: 33, 1
- long-chain fatty acid activation: 33, 1
- wax esters biosynthesis II: 33, 1
- long chain fatty acid ester synthesis (engineered): 33, 1
- fatty acid salvage: 33, 1
- 8-amino-7-oxononanoate biosynthesis IV: 27, 3
- 1,3-propanediol biosynthesis (engineered): 25, 4
- aromatic biogenic amine degradation (bacteria): 24, 2
- hypotaurine degradation: 23, 2
- limonene degradation IV (anaerobic): 23, 2
- BIFIDOSHUNT2: 21, 8
- pyruvate fermentation to ethanol I: 21, 3
- acetylene degradation: 21, 4
- ethanolamine utilization: 21, 4
- Bifidobacterium shunt: 20, 8
- formaldehyde assimilation II (assimilatory RuMP Cycle): 20, 2
- tRNA charging: 20, 22
- ethanol degradation I: 19, 2
- pyruvate fermentation to ethanol III: 19, 2
- (S)-propane-1,2-diol degradation: 19, 4
- gluconeogenesis I: 18, 8
- L-valine degradation II: 17, 2
- pyruvate fermentation to ethanol II: 17, 2
- 3-methylbutanol biosynthesis (engineered): 17, 2
- pyruvate fermentation to isobutanol (engineered): 17, 2
- butanol and isobutanol biosynthesis (engineered): 17, 2
- L-methionine biosynthesis I: 16, 2
- PWY-8440: 15, 4
- PEPTIDOGLYCANSYN-PWY2: 13, 10
- purine ribonucleosides degradation: 13, 3
- PWY-8427: 13, 2
- fatty acid biosynthesis initiation I: 12, 7
- poly(glycerol phosphate) wall teichoic acid biosynthesis: 11, 2
- Entner-Doudoroff pathway III (semi-phosphorylative): 11, 3
- starch biosynthesis: 11, 3
- adenine and adenosine salvage I: 11, 2
- inosine 5'-phosphate degradation: 11, 2
- guanosine nucleotides degradation III: 11, 2
- adenine and adenosine salvage III: 11, 2
- adenine and adenosine salvage V: 11, 2
- guanine and guanosine salvage: 11, 2
- salinosporamide A biosynthesis: 11, 2
- fluoroacetate and fluorothreonine biosynthesis: 11, 2
- purine deoxyribonucleosides degradation I: 11, 2
- adenosine nucleotides degradation II: 11, 2
- xanthine and xanthosine salvage: 11, 2
- sucrose degradation II (sucrose synthase): 10, 3
- Calvin-Benson-Bassham cycle: 10, 5
- 4-oxopentanoate degradation: 10, 2
- UDP-N-acetyl-D-glucosamine biosynthesis I: 9, 4
- UDP-N-acetylmuramoyl-pentapeptide biosynthesis II (lysine-containing): 9, 8
- UDP-N-acetylmuramoyl-pentapeptide biosynthesis I (meso-diaminopimelate containing): 9, 8
- sucrose degradation IV (sucrose phosphorylase): 9, 2
- pyrimidine deoxyribonucleosides degradation: 9, 2
- polyhydroxybutanoate biosynthesis: 9, 1
- ethylmalonyl-CoA pathway: 9, 1
- (R)- and (S)-3-hydroxybutanoate biosynthesis (engineered): 9, 1
- PWY-8425: 9, 1
- di-trans,poly-cis-undecaprenyl phosphate biosynthesis: 9, 2
- D-galactose degradation I (Leloir pathway): 8, 2
- UDP-N-acetylmuramoyl-pentapeptide biosynthesis III (meso-diaminopimelate containing): 8, 7
- glycogen degradation I: 8, 2
- glycogen degradation II: 8, 2
- 1,3-dimethylbenzene degradation to 3-methylbenzoate: 8, 2
- 1,4-dimethylbenzene degradation to 4-methylbenzoate: 8, 2
- 3-chlorotoluene degradation II: 8, 2
- toluene degradation to benzoate: 8, 2
- reductive glycine pathway of autotrophic CO2 fixation: 7, 3
- L-arginine degradation X (arginine monooxygenase pathway): 7, 1
- indole-3-acetate biosynthesis III (bacteria): 7, 1
- indole-3-acetate biosynthesis IV (bacteria): 7, 1
- acrylonitrile degradation I: 7, 1
- GDP-mannose biosynthesis: 7, 3
- S-(6-hydroxy-4-methylhexan-4-yl)-L-cysteinylglycine degradation: 7, 2
- glucosylglycerol biosynthesis: 7, 2
- dTDP-L-rhamnose biosynthesis: 7, 3
- glycogen biosynthesis I (from ADP-D-Glucose): 7, 2
- glycogen biosynthesis III (from alpha-maltose 1-phosphate): 7, 2
- (S)-lactate fermentation to propanoate, acetate and hydrogen: 6, 4
- UDP-alpha-D-glucose biosynthesis I: 6, 2
- peptidoglycan recycling I: 6, 4
- pyruvate fermentation to butanol I: 6, 2
- pentose phosphate pathway (non-oxidative branch) II: 6, 2
- 1,5-anhydrofructose degradation: 6, 2
- L-cysteine biosynthesis III (from L-homocysteine): 6, 1
- mandelate degradation I: 6, 1
- D-phenylglycine degradation: 6, 1
- ethylene glycol degradation: 6, 3
- acyl-[acyl-carrier protein] thioesterase pathway: 6, 1
- palmitoleate biosynthesis II (plants and bacteria): 6, 1
- bacterial bioluminescence: 6, 1
- mycobacterial sulfolipid biosynthesis: 6, 1
- L-asparagine biosynthesis III (tRNA-dependent): 5, 3
- glucose and glucose-1-phosphate degradation: 5, 1
- GDP-glucose biosynthesis: 5, 1
- streptomycin biosynthesis: 5, 1
- CDP-6-deoxy-D-gulose biosynthesis: 5, 1
- 4-nitrotoluene degradation I: 5, 2
- p-cymene degradation to p-cumate: 5, 2
- (-)-dehydrodiconiferyl alcohol degradation: 5, 2
- m-cresol degradation: 5, 2
- 2,5-xylenol and 3,5-xylenol degradation: 5, 2
- pinoresinol degradation: 5, 2
- peptidoglycan maturation (meso-diaminopimelate containing): 5, 1
- 2'-deoxy-alpha-D-ribose 1-phosphate degradation: 4, 2
- purine nucleobases degradation II (anaerobic): 4, 3
- L-lysine biosynthesis I: 4, 4
- L-lysine biosynthesis II: 4, 4
- L-lysine biosynthesis VI: 4, 4
- L-methionine degradation II: 4, 1
- dimethyl sulfide biosynthesis from methionine: 4, 1
- formaldehyde assimilation I (serine pathway): 4, 2
- myo-inositol degradation I: 4, 2
- 4-aminobutanoate degradation III: 4, 1
- 3-hydroxypropanoate cycle: 4, 4
- glyoxylate assimilation: 4, 4
- ethylene glycol biosynthesis (engineered): 4, 2
- erythritol biosynthesis I: 4, 2
- sucrose degradation III (sucrose invertase): 4, 1
- sucrose biosynthesis III: 4, 1
- formaldehyde oxidation I: 4, 1
- L-lysine degradation I: 4, 1
- L-lysine degradation X: 4, 1
- sedoheptulose bisphosphate bypass: 4, 1
- L-lactaldehyde degradation (anaerobic): 4, 2
- FUCDEGRA-NP: 4, 2
- 4-nitrophenol degradation I: 4, 1
- 4-hydroxyacetophenone degradation: 4, 1
- zymosterol biosynthesis: 4, 1
- choline biosynthesis III: 4, 1
- phosphatidylcholine biosynthesis I: 4, 1
- pyrimidine deoxyribonucleotides de novo biosynthesis II: 4, 2
- adenosine deoxyribonucleotides de novo biosynthesis II: 4, 2
- guanosine deoxyribonucleotides de novo biosynthesis II: 4, 2
- arsenate detoxification I: 3, 4
- UTP and CTP de novo biosynthesis: 3, 2
- acetate conversion to acetyl-CoA: 3, 0
- L-isoleucine biosynthesis V: 3, 0
- cis-genanyl-CoA degradation: 3, 0
- PWY-8328: 3, 0
- glutaminyl-tRNAgln biosynthesis via transamidation: 3, 1
- mycolyl-arabinogalactan-peptidoglycan complex biosynthesis: 3, 1
- UDP-alpha-D-galactose biosynthesis: 3, 1
- ppGpp biosynthesis: 3, 1
- L-lysine biosynthesis III: 3, 3
- dipicolinate biosynthesis: 3, 3
- beta-alanine degradation II: 3, 1
- acrylate degradation: 3, 1
- propanoyl-CoA degradation II: 3, 1
- CMP-legionaminate biosynthesis I: 3, 2
- beta-(1,4)-mannan degradation: 3, 2
- beta-1,4-D-mannosyl-N-acetyl-D-glucosamine degradation: 3, 2
- putrescine degradation I: 3, 1
- putrescine degradation IV: 3, 1
- putrescine degradation V: 3, 1
- 2,4-dinitrotoluene degradation: 3, 1
- L-valine degradation I: 3, 1
- reductive acetyl coenzyme A pathway I (homoacetogenic bacteria): 3, 2
- formate assimilation into 5,10-methylenetetrahydrofolate: 3, 2
- folate transformations I: 3, 2
- LWP-GS: 3, 2
- 1,4-dichlorobenzene degradation: 3, 1
- gamma-hexachlorocyclohexane degradation: 3, 1
- resorcinol degradation: 3, 1
- pentachlorophenol degradation: 3, 1
- 4-nitrophenol degradation II: 3, 1
- 4-sulfocatechol degradation: 3, 1
- 3,5-dichlorocatechol degradation: 3, 1
- 4-chlorocatechol degradation: 3, 1
- 3-chlorocatechol degradation I (ortho): 3, 1
- 4,5-dichlorocatechol degradation: 3, 1
- 3,4,6-trichlorocatechol degradation: 3, 1
- chlorosalicylate degradation: 3, 1
- 2,4,6-trichlorophenol degradation: 3, 1
- 3-chlorocatechol degradation II (ortho): 3, 1
- 2,4,5-trichlorophenoxyacetate degradation: 3, 1
- 4-aminophenol degradation: 3, 1
- gamma-resorcylate degradation II: 3, 1
- gamma-resorcylate degradation I: 3, 1
- L-lysine degradation V: 3, 1
- L-lysine degradation VI: 3, 1
- biotin-carboxyl carrier protein assembly: 3, 3
- (aminomethyl)phosphonate degradation: 2, 1
- glyphosate degradation III: 2, 1
- arsenate detoxification III (mycothiol): 2, 3
- oleandomycin activation/inactivation: 2, 1
- arsenate detoxification II: 2, 3
- molybdenum cofactor biosynthesis: 2, 2
- roxarsone degradation I: 2, 3
- PI-ABC-TRANS: 2, 2
- adenosine ribonucleotides de novo biosynthesis: 2, 1
- L-methionine degradation I (to L-homocysteine): 2, 2
- S-adenosyl-L-methionine cycle II: 2, 2
- S-adenosyl-L-methionine salvage I: 2, 2
- S-adenosyl-L-methionine biosynthesis: 2, 2
- PWY-6151-GS: 2, 2
- L-lactaldehyde degradation (aerobic): 2, 1
- lactate biosynthesis (archaea): 2, 1
- L-rhamnose degradation II: 2, 1
- reductive monocarboxylic acid cycle: 2, 1
- 2-aminoethylphosphonate degradation I: 2, 1
- 2-hydroxypenta-2,4-dienoate degradation: 2, 1
- L-threonine degradation IV: 2, 1
- triethylamine degradation: 2, 1
- 2-deoxy-D-ribose degradation I: 2, 1
- sulfoacetaldehyde degradation IV: 2, 1
- L-lysine fermentation to acetate and butanoate: 2, 2
- gallate degradation III (anaerobic): 2, 2
- acetate and ATP formation from acetyl-CoA I: 2, 2
- pyruvate fermentation to acetate II: 2, 2
- lactate fermentation to acetate, CO2 and hydrogen (Desulfovibrionales): 2, 2
- ammonia assimilation cycle III: 2, 0
- L-glutamine degradation I: 2, 0
- L-glutamate biosynthesis I: 2, 0
- teichuronic acid biosynthesis (B. subtilis 168): 2, 2
- purine nucleobases degradation I (anaerobic): 2, 2
- L-homoserine biosynthesis: 2, 2
- ectoine biosynthesis: 2, 2
- spermidine biosynthesis II: 2, 2
- norspermidine biosynthesis: 2, 2
- grixazone biosynthesis: 2, 2
- L-methionine biosynthesis IV: 2, 2
- platensimycin biosynthesis: 2, 2
- cremeomycin biosynthesis: 2, 2
- PWY-6559-2: 2, 2
- THRBIOSYN-GS: 2, 2
- L-asparagine biosynthesis I: 2, 1
- CMP phosphorylation: 2, 2
- pyruvate fermentation to lactate: 2, 1
- PWY-8086-GS: 2, 1
- 1,2-dichloroethane degradation: 2, 2
- L-carnitine degradation III: 2, 2
- 4-hydroxyphenylacetate degradation: 2, 1
- D-mannose degradation I: 2, 1
- PWY3O-1743: 2, 1
- CDP-diacylglycerol biosynthesis II: 2, 1
- CDP-diacylglycerol biosynthesis I: 2, 1
- CDP-diacylglycerol biosynthesis III: 2, 1
- L-threonine degradation I: 2, 2
- methylglyoxal degradation III: 2, 2
- galactitol degradation: 2, 2
- lactose and galactose degradation I: 2, 2
- N-acetyl-D-galactosamine degradation: 2, 2
- D-galactosamine and N-acetyl-D-galactosamine degradation: 2, 2
- pyrimidine ribonucleosides salvage II: 2, 1
- pyrimidine ribonucleosides salvage III: 2, 1
- pyruvate fermentation to butanol II (engineered): 2, 1
- N10-formyl-tetrahydrofolate biosynthesis: 2, 1
- formaldehyde oxidation VII (THF pathway): 2, 1
- 4-hydroxymandelate degradation: 2, 1
- D-arabinose degradation I: 2, 1
- pyrimidine ribonucleosides degradation: 2, 1
- dTDP-D-forosamine biosynthesis: 2, 2
- dTDP-D-desosamine biosynthesis: 2, 2
- dTDP-3-acetamido-alpha-D-fucose biosynthesis: 2, 2
- dTDP-D-olivose, dTDP-D-oliose and dTDP-D-mycarose biosynthesis: 2, 2
- dTDP-L-olivose biosynthesis: 2, 2
- dTDP-L-mycarose biosynthesis: 2, 2
- dTDP-L-megosamine biosynthesis: 2, 2
- dTDP-4-O-demethyl-beta-L-noviose biosynthesis: 2, 2
- dTDP-D-beta-fucofuranose biosynthesis: 2, 2
- dTDP-N-acetylthomosamine biosynthesis: 2, 2
- dTDP-N-acetylviosamine biosynthesis: 2, 2
- dTDP-3-acetamido-3,6-dideoxy-alpha-D-glucose biosynthesis: 2, 2
- dTDP-6-deoxy-alpha-D-allose biosynthesis: 2, 2
- dTDP-alpha-D-mycaminose biosynthesis: 2, 2
- dTDP-beta-L-4-epi-vancosamine biosynthesis: 2, 2
- dTDP-beta-L-digitoxose biosynthesis: 2, 2
- dTDP-D-ravidosamine and dTDP-4-acetyl-D-ravidosamine biosynthesis: 2, 2
- dTDP-L-daunosamine biosynthesis: 2, 2
- dTDP-sibirosamine biosynthesis: 2, 2
- glycerol degradation III: 2, 2
- glycine betaine biosynthesis I (Gram-negative bacteria): 2, 1
- choline degradation I: 2, 1
- glycine betaine biosynthesis II (Gram-positive bacteria): 2, 1
- 4-nitrotoluene degradation II: 2, 1
- 4-chloronitrobenzene degradation: 2, 1
- 2-amino-3-carboxymuconate semialdehyde degradation to 2-hydroxypentadienoate: 2, 1
- 2-aminophenol degradation: 2, 1
- 4-toluenesulfonate degradation I: 2, 1
- 4-coumarate degradation (anaerobic): 2, 1
- vanillin and vanillate degradation I: 2, 1
- vanillin and vanillate degradation II: 2, 1
- 4-coumarate degradation (aerobic): 2, 1
- trans-caffeate degradation (aerobic): 2, 1
- candicidin biosynthesis: 2, 2
- L-alanine biosynthesis III: 2, 1
- molybdopterin biosynthesis: 2, 1
- thiazole component of thiamine diphosphate biosynthesis II: 2, 1
- thiazole component of thiamine diphosphate biosynthesis I: 2, 1
- [2Fe-2S] iron-sulfur cluster biosynthesis: 2, 1
- tRNA-uridine 2-thiolation and selenation (bacteria): 2, 1
- bis(guanylyl molybdopterin) cofactor sulfurylation: 2, 1
- cytidylyl molybdenum cofactor sulfurylation: 2, 1
- THIAZOLE-SYN-GS1: 2, 1
- PWY2B4Q-9: 1, 1
- pyrimidine deoxyribonucleotides de novo biosynthesis III: 1, 1
- UTP and CTP dephosphorylation II: 1, 1
- pyrimidine deoxyribonucleotides de novo biosynthesis I: 1, 1
- UTP and CTP dephosphorylation I: 1, 1
- pyrimidine deoxyribonucleotides biosynthesis from CTP: 1, 1
- poly(ribitol phosphate) wall teichoic acid biosynthesis I (B. subtilis): 1, 1
- poly(ribitol phosphate) wall teichoic acid biosynthesis II (S. aureus): 1, 1
- poly(3-O-beta-D-glucopyranosyl-N-acetylgalactosamine 1-phosphate) wall teichoic acid biosynthesis: 1, 1
- ATP biosynthesis: 1, 1
- PWY-8421: 1, 1
- PWY-8422: 1, 1
- PWY-8423: 1, 1
- EXC-STARCH-N27: 1, 1
- NA-F0F1ATPSYN: 1, 1
- methylglyoxal degradation VII: 1, 1
- sulfoacetaldehyde degradation I: 1, 1
- sulfolactate degradation II: 1, 1
- trans-4-hydroxy-L-proline degradation II: 1, 1
- L-arabinose degradation III: 1, 1
- D-galacturonate degradation II: 1, 1
- D-galactarate degradation II: 1, 1
- D-glucarate degradation II: 1, 1
- D-glucuronate degradation II: 1, 1
- L-lyxonate degradation: 1, 1
- D-xylose degradation V: 1, 1
- oxalate degradation IV: 1, 1
- UDP-alpha-D-glucuronate biosynthesis (from UDP-glucose): 1, 1
- type I lipoteichoic acid biosynthesis (S. aureus): 1, 1
- glycine degradation (Stickland reaction): 1, 1
- glycine biosynthesis III: 1, 1
- UDP-N-acetyl-D-galactosamine biosynthesis I: 1, 1
- L-asparagine biosynthesis II: 1, 1
- L-ornithine degradation II (Stickland reaction): 1, 1
- staphyloferrin A biosynthesis: 1, 1
- 4-aminobutanoate degradation I: 1, 1
- N-methylpyrrolidone degradation: 1, 1
- TCA cycle IV (2-oxoglutarate decarboxylase): 1, 1
- nicotine degradation I (pyridine pathway): 1, 1
- 4-aminobutanoate degradation II: 1, 1
- nicotine degradation II (pyrrolidine pathway): 1, 1
- jadomycin biosynthesis: 1, 2
- L-cysteine degradation II: 1, 1
- alginate biosynthesis II (bacterial): 1, 1
- folate polyglutamylation: 1, 1
- glycerol degradation V: 1, 1
- glycerol degradation II: 1, 1
- D-tagatose degradation: 1, 1
- aldoxime degradation: 1, 1
- NAD salvage pathway I (PNC VI cycle): 1, 1
- UDP-alpha-D-galacturonate biosynthesis I (from UDP-D-glucuronate): 1, 1
- aminopropanol phosphate biosynthesis II: 1, 2
- L-threonine degradation III (to methylglyoxal): 1, 2
- L-threonine degradation II: 1, 2
- photorespiration II: 1, 1
- purine deoxyribonucleosides salvage: 1, 1
- tetrahydrofolate salvage from 5,10-methenyltetrahydrofolate: 1, 1
- pyridoxal 5'-phosphate biosynthesis I: 1, 1
- chitin derivatives degradation: 1, 1
- L-lysine degradation IV: 1, 1
- phenylethylamine degradation I: 1, 1
- L-phenylalanine degradation II (anaerobic): 1, 1
- phenylethylamine degradation II: 1, 1
- styrene degradation: 1, 1
- phenylethanol degradation: 1, 1
- TYR-DEG-4HPAC: 1, 1
- catechol degradation to 2-hydroxypentadienoate II: 1, 1
- protocatechuate degradation III (para-cleavage pathway): 1, 1
- 4-amino-3-hydroxybenzoate degradation: 1, 1
- 2,3-dihydroxybenzoate degradation: 1, 1
- L-arginine degradation VIII (arginine oxidase pathway): 1, 1
- L-arginine degradation IX (arginine:pyruvate transaminase pathway): 1, 1
- fructose degradation: 1, 1
- L-leucine degradation I: 1, 1
- protocatechuate degradation I (meta-cleavage pathway): 1, 1
- cyclohexanol degradation: 1, 1
- nylon-6 oligomer degradation: 1, 1
- PYR-TO-BUT-NADPH: 1, 1
- sulfoacetaldehyde degradation II: 1, 1
- mycobactin biosynthesis: 1, 3
- mupirocin biosynthesis: 1, 3
- bryostatin biosynthesis: 1, 3
- pederin biosynthesis: 1, 3
- PWY-8438: 1, 3
- L-selenocysteine biosynthesis I (bacteria): 1, 1
- queuosine biosynthesis: 1, 1
- queuosine biosynthesis III (queuosine salvage): 1, 1
- pyrimidine deoxyribonucleotide phosphorylation: 1, 1
- sterol biosynthesis (methylotrophs): 1, 1
- tetrapyrrole biosynthesis I (from glutamate): 1, 1
- hydrogen production I: 1, 2

Biomass reaction Bacterial Gram-positive biomass reaction: 36.5027 H2O + 41.3099 ATP + 0.131708 L-Methionine + 0.0051655 S-Adenosyl-L-methionine + 0.0051655 NAD + 0.0051655 CoA + 0.302882 L-Glutamine + 0.302882 L-Glutamate + 0.0051655 NADP + 0.0434227 UTP + 0.310489 L-Alanine + 0.475006 Glycine + 0.065235 GTP + 0.172124 L-Aspartate + 0.172124 L-Asparagine + 0.0401912 CTP + 0.0660919 L-Cysteine + 0.0051655 Tetrahydrofolate + 0.0051655 10-Formyltetrahydrofolate + 0.0142772 dATP + 0.216819 L-Threonine + 0.0277901 dGTP + 0.0142772 TTP + 0.37563 L-Lysine + 0.00189232 Bactoprenyl diphosphate + 0.00729445 Mn2+ + 0.00729445 Zn2+ + 0.00729445 Co2+ + 0.00729445 fe3 + 0.0051655 ACP + 0.00729445 Ca2+ + 0.00729445 Cu2+ + 0.00729445 Fe2+ + 0.128855 L-Tyrosine + 0.224427 L-Arginine + 0.0950963 L-Histidine + 0.313818 L-Isoleucine + 0.403208 L-Leucine + 0.204457 L-Phenylalanine + 0.186864 L-Proline + 0.25153 L-Serine + 0.063239 L-Tryptophan + 0.357086 L-Valine + 0.00729445 K+ + 0.00729445 Mg + 0.00189232 Stearoyllipoteichoic acid (n=24), linked, unsubstituted + 0.00189232 Isoheptadecanoyllipoteichoic acid (n=24), linked, unsubstituted + 0.00189232 Anteisoheptadecanoyllipoteichoic acid (n=24), linked, unsubstituted + 0.0277901 dCTP + 0.00729445 Sulfate + 0.00729445 Cl- + 0.0051655 GSH + 0.0051655 FAD + 0.0051655 TPP + 0.0051655 Putrescine + 0.0051655 Spermidine + 0.0051655 5-Methyltetrahydrofolate + 0.0051655 Pyridoxal phosphate + 0.0051655 Riboflavin + 0.0051655 Heme + 0.0051655 Calomide + 0.0051655 Siroheme + 0.00868943 Phosphatidylglycerol dioctadecanoyl + 0.00868943 Stearoylcardiolipin (B. subtilis) + 0.00868943 Diisoheptadecanoylphosphatidylglycerol + 0.00868943 Isoheptadecanoylcardiolipin (B. subtilis) + 0.00868943 Dianteisoheptadecanoylphosphatidylglycerol + 0.00868943 Anteisoheptadecanoylcardiolipin (B. subtilis) + 0.00868943 phosphatidylethanolamine dioctadecanoyl + 0.00868943 Dianteisoheptadecanoylphosphatidylethanolamine + 0.00868943 Diisoheptadecanoylphosphatidylethanolamine + 0.00189232 tcam + 0.00189232 Peptidoglycan polymer (n subunits) + 0.00189232 glycerol teichoic acid (n=45), linked, unsubstituted + 0.00189232 glycerol teichoic acid (n=45), linked, D-ala substituted + 0.00189232 glycerol teichoic acid (n=45), linked, glucose substituted + 0.00189232 Stearoyllipoteichoic acid (n=24), linked, glucose substituted + 0.00189232 Isoheptadecanoyllipoteichoic acid (n=24), linked, glucose substituted + 0.00189232 Anteisoheptadecanoyllipoteichoic acid (n=24), linked, glucose substituted + 0.00189232 Stearoyllipoteichoic acid (n=24), linked, N-acetyl-D-glucosamine + 0.00189232 Isoheptadecanoyllipoteichoic acid (n=24), linked, N-acetyl-D-glucosamine + 0.00189232 Anteisoheptadecanoyllipoteichoic acid (n=24), linked, N-acetyl-D-glucosamine + 0.00189232 Stearoyllipoteichoic acid (n=24), linked, D-alanine substituted + 0.00189232 Isoheptadecanoyllipoteichoic acid (n=24), linked, D-alanine substituted + 0.00189232 Anteisoheptadecanoyllipoteichoic acid (n=24), linked, D-alanine substituted => 0.285899 PPi + 41.2497 Phosphate + 41.257 H+ + 41.257 ADP + 0.0051655 apo-ACP + 0.0051655 Dimethylbenzimidazole + 0.0051655 Cobinamide + 0.00756929 Peptidoglycan polymer (n-1 subunits) + Biomass